mbry_add_c0_from_modelseed (xinlia/BuildGEM): Carotenoid biosynthesis
Organism: Methylocystis bryophila
10 reactions and 3 genes.
The model file names no subsystems; reactions are grouped by the subsystem or pathway that their identifiers have in BiGG, VMH, KEGG or MetaCyc, so a group may be only a fragment of its pathway.

reaction | equation | compartment | EC | gene rule | PMID
demethylspheroidene O-methyltransferase | Chloroxanthin -> Methoxyneurosporene | cytosol | 2.1.1.-, 2.1.1.210 | B1812_02310 | -
UDP-glucose:zeaxanthin beta-D-glucosyltransferase | Zeaxanthin + 2 UDP-glucose -> Zeaxanthin diglucoside + 2 UDP | cytosol | 2.4.1.276 | B1812_22155 | -
S-adenosyl-L-methionine:demethylspheroidene O-methyltransferase | Demethylspheroidene + S-Adenosyl-L-methionine -> Spheroidene + S-Adenosyl-homocysteine + H+ | cytosol | 2.1.1.210 | B1812_02310 | -
S-adenosyl-L-methionine:demethylspheroidene O-methyltransferase | Hydroxyspirilloxanthin + S-Adenosyl-L-methionine -> Spirilloxanthin + S-Adenosyl-homocysteine + H+ | cytosol | 2.1.1.-, 2.1.1.210 | B1812_02310 | -
S-adenosyl-L-methionine:demethylspheroidene O-methyltransferase | 3',4'-Dihydrorhodovibrin + S-Adenosyl-L-methionine -> 3,4,3',4'-Tetrahydrospirilloxanthin + S-Adenosyl-homocysteine + H+ | cytosol | 2.1.1.210 | B1812_02310 | -
S-adenosyl-L-methionine:demethylspheroidene O-methyltransferase | Rhodopin + S-Adenosyl-L-methionine -> 3,4-Dihydroanhydrorhodovibrin + S-Adenosyl-homocysteine + H+ | cytosol | 2.1.1.210 | B1812_02310 | -
S-adenosyl-L-methionine:demethylspheroidene O-methyltransferase | 3,4-Dehydrorhodopin + S-Adenosyl-L-methionine -> Anhydrorhodovibrin + S-Adenosyl-homocysteine + H+ | cytosol | 2.1.1.-, 2.1.1.210 | B1812_02310 | -
Geranylgeranyl-diphosphate:geranylgeranyl-diphosphate geranylgeranyltransferase | 2 Geranylgeranyl diphosphate -> PPi + H+ + Prephytoene diphosphate | cytosol | 2.5.1.32, 2.5.1.99 | B1812_03615 | -
prephytoene diphosphate:geranylgeranyl-diphosphate geranylgeranyltransferase | Prephytoene diphosphate -> 15-cis-Phytoene + PPi + H+ | cytosol | 2.5.1.32 | B1812_03615 | -
prephytoene diphosphate:geranylgeranyl-diphosphate geranylgeranyltransferase | Prephytoene diphosphate -> Phytoene + PPi + H+ | cytosol | 2.5.1.32 | B1812_03615 | -

Genes: B1812_02310, B1812_22155, B1812_03615